EMBL GEMs Halomonas campaniensis LS21: genome-scale metabolic model of Halomonas campaniensis LS21
Built automatically with CarveMe from the RefSeq genome (Machado et al. 2018, PMID 30192979).

The model has 1971 reactions, 1381 metabolites and 1010 genes. Metabolites by compartment: cytosol 885, periplasm 278, extracellular space 218.
The model file names no subsystems; reactions are grouped by the subsystem or pathway that their identifiers have in BiGG, VMH, KEGG or MetaCyc, so a group may be only a fragment of its pathway.

Subsystems (reactions, genes):
- Exchange and demand reactions: 218, 0
- Glycerophospholipid metabolism: 174, 21
- Transport, Inner Membrane: 165, 96
- Transport, Outer Membrane Porin: 152, 7
- Cofactor and Prosthetic Group Biosynthesis: 144, 134
- Cell Envelope Biosynthesis: 130, 55
- Nucleotide Salvage Pathway: 90, 61
- Alternate Carbon Metabolism: 76, 77
- Transport: 69, 98
- Membrane Lipid Metabolism: 51, 27
- Arginine and proline metabolism: 43, 48
- Lipopolysaccharide Biosynthesis / Recycling: 36, 22
- Transport, extracellular: 35, 32
- Transport, Outer Membrane: 34, 14
- Inorganic Ion Transport and Metabolism: 32, 28
- Oxidative Phosphorylation: 31, 52
- Murein Recycling: 28, 22
- PHAs Metabolism: 24, 2
- Purine and Pyrimidine Biosynthesis: 22, 22
- Reactions with no subsystem: 22, 17
- Valine, leucine, and isoleucine metabolism: 19, 15
- Tyrosine, Tryptophan, and Phenylalanine Metabolism: 19, 23
- Lysine metabolism: 16, 13
- Methionine Metabolism: 16, 15
- Glycolysis / Gluconeogenesis: 14, 24
- Histidine metabolism: 14, 18
- Cysteine Metabolism: 13, 21
- Threonine and Lysine Metabolism: 12, 16
- Folate Metabolism: 12, 14
- Citric Acid Cycle: 11, 16
- Nitrogen metabolism: 11, 9
- Pentose phosphate pathway: 11, 9
- Murein Biosynthesis: 11, 7
- Pyruvate metabolism: 10, 16
- Glycine and Serine Metabolism: 9, 12
- Alanine and Aspartate Metabolism: 8, 13
- Tyrosine metabolism: 7, 4
- Aromatic Compounds Degradation, B Ketoadipate pathway: 7, 8
- Glutamate metabolism: 7, 10
- Anaplerotic Reactions: 7, 9
- 4 hydroxyphenylacetate catabolism: 6, 3
- Aromatic Compounds Degradation, Toluene Pathway: 5, 3
- Carbohydrates and related molecules: 5, 3
- Lipids: 4, 3
- TCA cycle: 4, 4
- Methylglyoxal Metabolism: 4, 9
- Aromatic Compound degradation: 4, 1
- Glyoxylate Metabolism: 4, 3
- NAD Metabolism: 4, 3
- Glycolysis: 3, 2
- Aromatic Acid Breakdown: 3, 6
- Fatty Acid Degradation: 3, 5
- Butanoate metabolism: 3, 3
- Amino Acid Metabolism: 3, 4
- Other Amino Acid Metabolism: 3, 4
- Nucleotide Metabolism: 3, 2
- Nucleotides: 3, 3
- Membrane bioenergetics: 3, 2
- Folate biosynthesis: 3, 3
- Fatty acid activation: 3, 2
- Glyoxylate and dicarboxylate metabolism: 3, 7
- Glycine, serine, alanine, and threonine metabolism: 3, 4
- Amino acids and related molecules: 3, 2
- Phenylalanine metabolism: 3, 6
- Propanoate metabolism: 2, 4
- Glycerolipid metabolism: 2, 4
- Sulfur metabolism: 2, 1
- Glycine, serine and threonine metabolism: 2, 4
- Alternate Carbon and Nitrogen source, Amines and Polyamines Metabolism: 2, 2
- Transport, ABC system: 2, 7
- Putative Transporters: 2, 1
- Pyrimidine metabolism: 2, 1
- Pyrimidine catabolism: 2, 1
- Riboflavin metabolism: 2, 4
- Phosphate and sulfur: 2, 1
- Energy Metabolism: 2, 1
- Galactose metabolism: 2, 0
- Glutathione metabolism: 2, 3
- Central Metabolism: 2, 4
- Channel-type facilitator: 2, 7
- Biomass and maintenance functions: 2, 3
- Gluconeogenesis: 2, 2
- Benzoate degradation: 1, 3
- Urea cycle and metabolism of amino groups: 1, 1
- Vitamins and Cofactor Biosynthesis: 1, 1
- Transport of unknown mechanism: 1, 0
- IMP Biosynthesis: 1, 2
- Redox Metabolism: 1, 2
- Purine metabolism: 1, 1
- Phenylalanine, tyrosine and tryptophan biosynthesis: 1, 2
- Cellulose Metabolism: 1, 1
- Other function: 1, 1
- Phenylacetyl-CoA pathway: 1, 3
- Valine, leucine and isoleucine degradation: 1, 0
- Wood Ljungadhl Pathway: 1, 1
- Membrane Metabolism: 1, 0
- Terpenoid backbone biosynthesis: 1, 2
- Citrate cycle (TCA cycle): 1, 1
- Respiratory chain: 1, 1
- Starch and sucrose metabolism: 1, 1
- Fructose and mannose metabolism: 1, 1
- Polyprenyl Metabolism: 1, 1
- 1 2 Propanediol Catabolism: 1, 1
- Inositol Metabolism: 1, 2
- Nicotinate and nicotinamide metabolism: 1, 1
- Other: 1, 0
- Nitrite metabolism: 1, 1
- Fatty Acid Metabolism: 1, 0
- Respiration: 1, 1
- Vitamin B6 metabolism: 1, 2
- Pyridoxine Metabolism: 1, 1
- Raffinose Metabolism: 1, 1
- Alternate Carbon source: 1, 1
- Pentose and glucuronate interconversions: 1, 1
- Oxidoreduction of electron transfer metabolites: 1, 1
- SUCC transport: 1, 1
- Cofactor and Prosthetic Group Metabolism: 1, 3
- ATP-driven transport: 1, 5
- Thiamine metabolism: 1, 1
- Tryptophan metabolism: 1, 3
- UREA CYCLE: 1, 3
- Nucleotides and nucleic acids: 1, 2

Biomass reaction Biomass reaction: 0.000215957 10-Formyltetrahydrofolate + 0.497466 L-Alanine + 0.000215957 S-Adenosyl-L-methionine + 0.286451 L-Arginine + 0.233442 L-Asparagine + 0.233442 L-Aspartate + 52.4155 ATP + 0.00504062 Calcium + 0.00504062 Chloride + 0.000557809 Coenzyme A + 9.68419e-05 Co2+ + 0.129292 CTP + 0.000686609 Cu2+ + 0.0886878 L-Cysteine + 0.0253397 DATP + 0.0261638 DCTP + 0.0261638 DGTP + 0.0253397 DTTP + 0.000215957 Flavin adenine dinucleotide oxidized + 0.00650293 Fe2+ + 0.00756142 Fe3+ + 0.254849 L-Glutamine + 0.254849 L-Glutamate + 0.59329 Glycine + 0.208303 GTP + 47.0666 H2O + 0.0917461 L-Histidine + 0.281354 L-Isoleucine + 0.189029 Potassium + 0.436303 L-Leucine + 0.332324 L-Lysine + 0.148832 L-Methionine + 0.00840103 Magnesium + 0.000215957 5,10-Methylenetetrahydrofolate + 0.000669178 Mn2+ + 9.68419e-05 Menaquinol 8 + 0.00177318 Nicotinamide adenine dinucleotide + 0.000432883 Nicotinamide adenine dinucleotide phosphate + 0.179414 L-Phenylalanine + 0.214074 L-Proline + 0.000215957 Pyridoxal 5'-phosphate + 0.000215957 Riboflavin + 0.208977 L-Serine + 0.004201 Sulfate + 0.000215957 5,6,7,8-Tetrahydrofolate + 0.000215957 Thiamine diphosphate + 0.245675 L-Threonine + 0.0550478 L-Tryptophan + 0.133541 L-Tyrosine + 0.0968419 Undecaprenyl-diphospho-N-acetylmuramoyl-(N-acetylglucosamine)-L-ala-D-glu-meso-2,6-diaminopimeloyl-D-ala-D-ala + 0.139553 UTP + 0.409798 L-Valine + 0.000330231 Zinc => 52.2462 ADP + 52.2462 H+ + 52.242 Phosphate + 0.749462 Diphosphate